BPE_RA7 (Devlin-Moyer/macaw): L-tyrosine degradation I
Organism: an organism or community that the file does not name
4 reactions and 4 genes.

- 2-oxoglutarate + L-tyrosine <-> L-glutamate + 4-hydroxyphenylpyruvate in the system. tyrosine aminotransferase;L-tyrosine:2-oxoglutarate aminotransferase;tyrosine/phenylalanine aminotransferase (EC 2.6.1.57, 2.6.1.5), encoded by BP2858.
- oxygen + 4-hydroxyphenylpyruvate -> CO2 + homogentisate in the system. 4-hydroxyphenylpyruvate dioxygenase (EC 1.13.11.27), encoded by BP3040.
- homogentisate + oxygen -> 4-maleyl-acetoacetate + H+ in the system. homogentisate oxygenase;homogentisate 1,2-dioxygenase;homogentisate dioxygenase (EC 1.13.11.5), encoded by BP3134.
- 4-fumaryl-acetoacetate + H2O -> acetoacetate + fumarate + H+ in the system. fumarylacetoacetate hydrolase (EC 3.7.1.2), encoded by BP3135.

Genes: BP2858, BP3040, BP3135, BP3134